Cardiolipin Biosynthesis CL(14:0/16:0/20:0/i-21:0) (PW201546)

Organism: Homo sapiens
Category: Metabolic

Summary:
Cardiolipin (CL) is an important component of the inner mitochondrial membrane where it constitutes about 20% of the total lipid composition. It is essential for the optimal function of numerous enzymes that are involved in mitochondrial energy metabolism (Wikipedia). Cardiolipin biosynthesis occurs mainly in the mitochondria, but there also exists an alternative synthesis route for CDP-diacylglycerol that takes place in the endoplasmic reticulum. This second route may supplement this pathway. All membrane-localized enzymes are coloured dark green in the image. First, dihydroxyacetone phosphate (or glycerone phosphate) from glycolysis is used by the cytosolic enzyme glycerol-3-phosphate dehydrogenase [NAD(+)] to synthesize sn-glycerol 3-phosphate. Second, the mitochondrial outer membrane enzyme glycerol-3-phosphate acyltransferase esterifies an acyl-group to the sn-1 position of sn-glycerol 3-phosphate to form 1-acyl-sn-glycerol 3-phosphate (lysophosphatidic acid or LPA). Third, the enzyme 1-acyl-sn-glycerol-3-phosphate acyltransferase converts LPA into phosphatidic acid (PA or 1,2-diacyl-sn-glycerol 3-phosphate) by esterifying an acyl-group to the sn-2 position of the glycerol backbone. PA is then transferred to the inner mitochondrial membrane to continue cardiolipin synthesis. Fourth, magnesium-dependent phosphatidate cytidylyltransferase catalyzes the conversion of PA into CDP-diacylglycerol. Fifth, CDP-diacylglycerol--glycerol-3-phosphate 3-phosphatidyltransferase synthesizes phosphatidylglycerophosphate (PGP). Sixth, phosphatidylglycerophosphatase and protein-tyrosine phosphatase dephosphorylates PGP to form phosphatidylglycerol (PG). Last, cardiolipin synthase catalyzes the synthesis of cardiolipin by transferring a phosphatidyl group from a second CDP-diacylglycerol to PG. It requires a divalent metal cation cofactor.

References:
PMID 16678169, PMID 21173190, PMID 22409430, PMID 16460752